One subsystem of 1261066.4 (emmamglass/bacterialvaginosis_interactions), a genome-scale metabolic model of Gardnerella vaginalis JCP8108: 5 reactions and 6 genes.
The model file names no subsystems; reactions are grouped by the subsystem or pathway that their identifiers have in BiGG, VMH, KEGG or MetaCyc, so a group may be only a fragment of its pathway.
The model names genes by KEGG entries, such as gvh:HMPREF9231_0868. These are probably homologs, not this organism's own genes.

reaction | equation | compartment | EC | gene rule | PMID
Propane-1,2-diol:NAD+ oxidoreductase | 1,2-Propanediol + NAD ⇌ NADH + H+ + L-Lactaldehyde | cytosol | 1.1.1.77 | gvh:HMPREF9231_0868 | -
2-Hydroxybutyrate:NAD+ oxidoreductase | 2-Hydroxybutyrate + NAD ⇌ NADH + H+ + 2-Oxobutyrate | cytosol | 1.1.1.27 | gvg:HMPREF0421_20527 or gvh:HMPREF9231_0845 | -
2-Oxobutanoate formate lyase | 2-Oxobutyrate + CoA ⇌ Propionyl-CoA + Formate | cytosol | 2.3.1.-, 2.3.1.54 | gvg:HMPREF0421_20633 | -
PTAALT-RXN | Phosphate + Propionyl-CoA ⇌ Propionyl phosphate + CoA | cytosol | 2.3.1.-, 2.3.1.222, 2.3.1.8 | gvh:HMPREF9231_0975 | -
ATP:propanoate phosphotransferase | Propionate + ATP ⇌ ADP + Propionyl phosphate | cytosol | 2.7.2.1, 2.7.2.15 | gvh:HMPREF9231_0976 | -

Genes: gvg:HMPREF0421_20633, gvh:HMPREF9231_0868, gvg:HMPREF0421_20527, gvh:HMPREF9231_0845, gvh:HMPREF9231_0975, gvh:HMPREF9231_0976

Subsystem: Propanoate metabolism